Cardiolipin Biosynthesis CL(20:5(5Z,8Z,11Z,14Z,17Z)/14:0/20:2(11Z,14Z)/20:4(5Z,8Z,11Z,14Z)) (SMP0672982)

Organism: Rattus norvegicus
Category: Metabolite Pathway / Metabolic

Description
Cardiolipin (CL) is an important component of the inner mitochondrial membrane where it constitutes about 20% of the total lipid composition. It is essential for the optimal function of numerous enzymes that are involved in mitochondrial energy metabolism (Wikipedia). Cardiolipin biosynthesis occurs mainly in the mitochondria, but there also exists an alternative synthesis route for CDP-diacylglycerol that takes place in the endoplasmic reticulum. This second route may supplement this pathway. All membrane-localized enzymes are coloured dark green in the image. First, dihydroxyacetone phosphate (or glycerone phosphate) from glycolysis is used by the cytosolic enzyme glycerol-3-phosphate dehydrogenase [NAD(+)] to synthesize sn-glycerol 3-phosphate. Second, the mitochondrial outer membrane enzyme glycerol-3-phosphate acyltransferase esterifies an acyl-group to the sn-1 position of sn-glycerol 3-phosphate to form 1-acyl-sn-glycerol 3-phosphate (lysophosphatidic acid or LPA). Third, the enzyme 1-acyl-sn-glycerol-3-phosphate acyltransferase converts LPA into phosphatidic acid (PA or 1,2-diacyl-sn-glycerol 3-phosphate) by esterifying an acyl-group to the sn-2 position of the glycerol backbone. PA is then transferred to the inner mitochondrial membrane to continue cardiolipin synthesis. Fourth, magnesium-dependent phosphatidate cytidylyltransferase catalyzes the conversion of PA into CDP-diacylglycerol. Fifth, CDP-diacylglycerol--glycerol-3-phosphate 3-phosphatidyltransferase synthesizes phosphatidylglycerophosphate (PGP). Sixth, phosphatidylglycerophosphatase and protein-tyrosine phosphatase dephosphorylates PGP to form phosphatidylglycerol (PG). Last, cardiolipin synthase catalyzes the synthesis of cardiolipin by transferring a phosphatidyl group from a second CDP-diacylglycerol to PG. It requires a divalent metal cation cofactor.

References
PMID 15057822, PMID 22673903, PMID 15489334, PMID 15632090